CMP-legionaminate biosynthesis I in Enterobacter hormaechei
Subsystem of Enterobacter-Hormaechei (paromita98/RECONSTRUCTION-OF-GENOME-SCALE-METABOLIC-MODEL), a genome-scale metabolic model of Enterobacter hormaechei. It holds 3 reactions and 2 genes.

1. L-glutamine:D-fructose-6-phosphate isomerase (deaminating) (rxn00555_c0), EC 2.6.1.16, 5.3.1.19
   L-Glutamine + D-fructose-6-phosphate ⇌ L-Glutamate + D-Glucosamine phosphate  (cytosol)
   Genes: NZ_CP035385_1_4833095_4834921

2. L-glutamine:D-fructose-6-phosphate isomerase (deaminating) (rxn15064_c0), EC 2.6.1.16, 5.3.1.19
   L-Glutamine + 6-O-phosphonato-beta-D-fructofuranose ⇌ L-Glutamate + D-Glucosamine phosphate  (cytosol)
   Genes: NZ_CP035385_1_4833095_4834921

3. D-Glucosamine 1-phosphate 1,6-phosphomutase (rxn01485_c0), EC 5.4.2.10
   D-Glucosamine1-phosphate ⇌ D-Glucosamine phosphate  (cytosol)
   Genes: NZ_CP035385_1_4230510_4229179

Genes: NZ_CP035385_1_4833095_4834921, NZ_CP035385_1_4230510_4229179